AGORA2 Streptococcus agalactiae GB00679: Miscellaneous
Organism: Streptococcus agalactiae GB00679
8 reactions and 12 genes.

1. D-Glyceraldehyde 3-phosphate phosphatase
   L-arginine + Glyceraldehyde 3-phosphate ⇌ proton + L-N2-(2-Carboxyethyl)arginine + hydrogenphosphate  (cytosol)
   Genes: WP_001226242.1 or murA or SAG0339_RS118165 or SAG0339_RS118280

2. Carboxylic Acid Dissociation, EC 4.2.1.1
   Carbon dioxide + Water ⇌ proton + Bicarbonate  (cytosol)
   Genes: SAG0339_RS115420 or (WP_000214742.1 or QOR44_RS02155)

3. alcohol:NAD+ oxidoreductase
   2-Hydroxymethylnaphthalene + Nicotinamide adenine dinucleotide ⇌ 2-Naphthaldehyde + proton + Nicotinamide adenine dinucleotide - reduced  (cytosol)
   Genes: SAG0339_RS113035 or SAG0339_RS113420 or QOR44_RS07990 or SAG0339_RS119970

4. alcohol:NAD+ oxidoreductase
   1-Hydroxymethylnaphthalene + Nicotinamide adenine dinucleotide ⇌ 1-Naphthaldehyde + proton + Nicotinamide adenine dinucleotide - reduced  (cytosol)
   Genes: SAG0339_RS113035 or SAG0339_RS119970 or QOR44_RS07990 or SAG0339_RS113420

5. primary_alcohol:NAD+ oxidoreductase
   Primary alcohol + Nicotinamide adenine dinucleotide ⇌ Aldehyde + proton + Nicotinamide adenine dinucleotide - reduced  (cytosol)
   Genes: SAG0339_RS113035 or SAG0339_RS119970 or QOR44_RS07990 or SAG0339_RS113420

6. Secondary_alcohol:NAD+ oxidoreductase
   Secondary alcohol + Nicotinamide adenine dinucleotide ⇌ proton + Ketone + Nicotinamide adenine dinucleotide - reduced  (cytosol)
   Genes: SAG0339_RS113035 or QOR44_RS07990 or SAG0339_RS119970 or SAG0339_RS113420

7. CTP:D-Tagatose 6-Phosphate 1-Phosphotransferase
   D-tagatofuranose 6-phosphate(2-) + CTP ⇌ D-tagatofuranose 1,6-bisphosphate(4-) + CDP + proton  (cytosol)
   Genes: SAG0339_RS111875

8. ITP:D-Tagatose 6-Phosphate 1-Phosphotransferase
   D-tagatofuranose 6-phosphate(2-) + ITP(3-) ⇌ D-tagatofuranose 1,6-bisphosphate(4-) + proton + IDP(3-)  (cytosol)
   Genes: SAG0339_RS111875